One subsystem of Roseibacterium-elongatum (paromita98/RECONSTRUCTION-OF-GENOME-SCALE-METABOLIC-MODEL), a genome-scale metabolic model of Roseicyclus elongatus: 8 reactions and 4 genes.

- Adenylosuccinate <-> AMP + Fumarate in the cytosol. N6-(1,2-dicarboxyethyl)AMP AMP-lyase (fumarate-forming) (EC 4.3.2.2), encoded by NZ_CP004372_1_3155580_3156869.
- SAICAR <-> H+ + Fumarate + AICAR in the cytosol. 1-(5'-Phosphoribosyl)-5-amino-4-(N-succinocarboxamide)-imidazole AMP-lyase (EC 4.3.2.2), encoded by NZ_CP004372_1_3155580_3156869.
- H2O + IMP <-> FAICAR in the cytosol. IMP 1,2-hydrolase (decyclizing) (EC 3.5.4.10), encoded by NZ_CP004372_1_796023_797597.
- ATP + H2CO3 + AIR -> Phosphate + H+ + ADP + 5-phosphoribosyl-5-carboxyaminoimidazole in the cytosol. 5-amino-1-(5-phospho-D-ribosyl)imidazole:carbon-dioxide ligase (ADP-forming) (EC 6.3.4.18), encoded by NZ_CP004372_1_1894464_1893451.
- 5-phosphoribosyl-5-carboxyaminoimidazole <-> 5'-Phosphoribosyl-4-carboxy-5-aminoimidazole in the cytosol. 5-carboxyamino-1-(5-phospho-D-ribosyl)imidazole carboxymutase (EC 5.4.99.18), no gene assigned.
- ATP + L-Aspartate + 5'-Phosphoribosyl-4-carboxy-5-aminoimidazole -> Phosphate + H+ + ADP + SAICAR in the cytosol. 1-(5-Phosphoribosyl)-5-amino-4-carboxyimidazole:L-aspartate ligase (ADP-forming) (EC 6.3.2.6), encoded by NZ_CP004372_1_2467391_2468113.
- ATP + H2CO3 + AIR -> Phosphate + H+ + ADP + 5'-Phosphoribosyl-4-carboxy-5-aminoimidazole in the cytosol. NCAIR synthetase and NCAIR mutase (EC 6.3.4.18), encoded by NZ_CP004372_1_1894464_1893451.
- H2O + CO2 + ATP + AIR -> Phosphate + 2 H+ + ADP + 5'-Phosphoribosyl-4-carboxy-5-aminoimidazole in the cytosol. phosphoribosylaminoimidazole carboxylase (ATP-dependent) (EC 6.3.4.18), encoded by NZ_CP004372_1_1894464_1893451.

Genes: NZ_CP004372_1_3155580_3156869, NZ_CP004372_1_796023_797597, NZ_CP004372_1_2467391_2468113, NZ_CP004372_1_1894464_1893451

Subsystem: inosine-5'-phosphate biosynthesis III